A KEGG organism pathway
Organism: Caldisphaera lagunensis (Prokaryotes > Archaea > Thermoproteota > Caldisphaera) (part 2 of 3)
Genes are placed on KEGG's reference pathway by orthology. The organism may not use every step.

Reaction sequence 24:
(9) L-Homocysteine <=> L-Methionine. 5-Methyltetrahydropteroyltri-L-glutamate + L-Homocysteine <=> Tetrahydropteroyltri-L-glutamate + L-Methionine (R04405, EC 2.1.1.14). Catalysed by 5-methyltetrahydropteroyltriglutamate--homocysteine methyltransferase: Calag_1256, Calag_1257.

Reaction sequence 25 (genes listed for only part of it):
(1) L-Glutamyl-tRNA(Glu) <=> (S)-4-Amino-5-oxopentanoate. L-Glutamyl-tRNA(Glu) + NADPH + H+ <=> (S)-4-Amino-5-oxopentanoate + tRNA(Glu) + NADP+ (R04109, EC 1.2.1.70). Catalysed by glutamyl-tRNA reductase: Calag_0369.
(2) (S)-4-Amino-5-oxopentanoate <=> 5-Aminolevulinate. 5-Aminolevulinate <=> (S)-4-Amino-5-oxopentanoate (R02272, EC 5.4.3.8). Catalysed by glutamate-1-semialdehyde 2,1-aminomutase: Calag_1155.
(3) 5-Aminolevulinate <=> Porphobilinogen. 2 5-Aminolevulinate <=> Porphobilinogen + 2 H2O (R00036, EC 4.2.1.24). Catalysed by porphobilinogen synthase: Calag_0368.
(4) Porphobilinogen <=> Hydroxymethylbilane. 4 Porphobilinogen + H2O <=> Hydroxymethylbilane + 4 Ammonia (R00084, EC 2.5.1.61). Catalysed by hydroxymethylbilane synthase: Calag_1154.
(5) Hydroxymethylbilane <=> Uroporphyrinogen III. Hydroxymethylbilane <=> Uroporphyrinogen III + H2O (R03165, EC 4.2.1.75). Catalysed by uroporphyrinogen-III synthase: Calag_1152.
(6) Uroporphyrinogen III <=> Precorrin 2. 2 S-Adenosyl-L-methionine + Uroporphyrinogen III <=> 2 S-Adenosyl-L-homocysteine + Precorrin 2 (R03194, EC 2.1.1.107). Catalysed by uroporphyrin-III C-methyltransferase: Calag_1153.
(7) Precorrin 2 <=> Sirohydrochlorin. Precorrin 2 + NAD+ <=> Sirohydrochlorin + NADH + H+ (R03947, EC 1.3.1.76). Catalysed by precorrin-2 dehydrogenase: Calag_0058.
(8) Sirohydrochlorin <=> Siroheme. Reaction R02864. No gene is listed for this step.

Reaction sequence 26 (genes listed for only part of it):
(1) 3-Methyl-2-oxobutanoic acid <=> 2-Dehydropantoate. 5,10-Methylenetetrahydrofolate + 3-Methyl-2-oxobutanoic acid + H2O <=> Tetrahydrofolate + 2-Dehydropantoate (R01226, EC 2.1.2.11). Catalysed by 3-methyl-2-oxobutanoate hydroxymethyltransferase: Calag_0169.
(2) 2-Dehydropantoate <=> (R)-Pantoate. (R)-Pantoate + NADP+ <=> 2-Dehydropantoate + NADPH + H+ (R02472, EC 1.1.1.169). Catalysed by 2-dehydropantoate 2-reductase: Calag_0168.
(3) (R)-Pantoate <=> (R)-4-Phosphopantoate. ATP + (R)-Pantoate <=> ADP + (R)-4-Phosphopantoate (R09378, EC 2.7.1.169). Catalysed by pantoate kinase: Calag_0334.
(4) (R)-4-Phosphopantoate <=> D-4'-Phosphopantothenate. ATP + (R)-4-Phosphopantoate + beta-Alanine <=> AMP + Diphosphate + D-4'-Phosphopantothenate (R09379, EC 6.3.2.36). Catalysed by 4-phosphopantoate---beta-alanine ligase: Calag_0335.
(5) D-4'-Phosphopantothenate <=> (R)-4'-Phosphopantothenoyl-L-cysteine. CTP + D-4'-Phosphopantothenate + L-Cysteine <=> CMP + Diphosphate + (R)-4'-Phosphopantothenoyl-L-cysteine (R04231, EC 6.3.2.5). Catalysed by phosphopantothenoylcysteine decarboxylase / phosphopantothenate---cysteine ligase: Calag_1330.
(6) (R)-4'-Phosphopantothenoyl-L-cysteine <=> Pantetheine 4'-phosphate. (R)-4'-Phosphopantothenoyl-L-cysteine <=> Pantetheine 4'-phosphate + CO2 (R03269, EC 4.1.1.36). Catalysed by phosphopantothenoylcysteine decarboxylase / phosphopantothenate---cysteine ligase: Calag_1330.
(7) Pantetheine 4'-phosphate <=> Dephospho-CoA. Reaction R03035. No gene is listed for this step.
(8) Dephospho-CoA <=> CoA. GTP + Dephospho-CoA <=> GDP + CoA (R12608, EC 2.7.1.237). Catalysed by GTP-dependent dephospho-CoA kinase: Calag_0421.

Reaction sequence 27 (genes listed for only part of it):
(1) Phosphoenolpyruvate + D-Erythrose 4-phosphate <=> 2-Dehydro-3-deoxy-D-arabino-heptonate 7-phosphate. Phosphoenolpyruvate + D-Erythrose 4-phosphate + H2O <=> 2-Dehydro-3-deoxy-D-arabino-heptonate 7-phosphate + Orthophosphate (R01826, EC 2.5.1.54). Catalysed by 3-deoxy-7-phosphoheptulonate synthase: Calag_0108.
(2) 2-Dehydro-3-deoxy-D-arabino-heptonate 7-phosphate <=> 3-Dehydroquinate. 2-Dehydro-3-deoxy-D-arabino-heptonate 7-phosphate <=> 3-Dehydroquinate + Orthophosphate (R03083, EC 4.2.3.4). Catalysed by 3-dehydroquinate synthase: Calag_0109.
(3) 3-Dehydroquinate <=> 3-Dehydroshikimate. 3-Dehydroquinate <=> 3-Dehydroshikimate + H2O (R03084, EC 4.2.1.10). Catalysed by 3-dehydroquinate dehydratase I: Calag_0114.
(4) 3-Dehydroshikimate <=> Shikimate. Reaction R02413. No gene is listed for this step.
(5) Shikimate <=> Shikimate 3-phosphate. ATP + Shikimate <=> ADP + Shikimate 3-phosphate (R02412, EC 2.7.1.71). Catalysed by shikimate kinase: Calag_0112.
(6) Shikimate 3-phosphate <=> 5-O-(1-Carboxyvinyl)-3-phosphoshikimate. Phosphoenolpyruvate + Shikimate 3-phosphate <=> Orthophosphate + 5-O-(1-Carboxyvinyl)-3-phosphoshikimate (R03460, EC 2.5.1.19). Catalysed by 3-phosphoshikimate 1-carboxyvinyltransferase: Calag_0113.
(7) 5-O-(1-Carboxyvinyl)-3-phosphoshikimate <=> Chorismate. 5-O-(1-Carboxyvinyl)-3-phosphoshikimate <=> Chorismate + Orthophosphate (R01714, EC 4.2.3.5). Catalysed by chorismate synthase: Calag_0111.

Reaction sequence 28:
(1) UDP <=> dUDP. Reaction R02018 (Calag_1219), as in step 7 of reaction sequence 23.
(2) dUDP <=> dUTP. Reaction R02331 (Calag_0452), as in step 8 of reaction sequence 23.
(3) dUTP <=> dUMP. dUTP + H2O <=> dUMP + Diphosphate (R02100, EC 3.6.1.23). Catalysed by dUTP diphosphatase: Calag_0021.
(4) dUMP <=> dTMP. 5,10-Methylenetetrahydrofolate + dUMP + NADPH + H+ <=> Tetrahydrofolate + dTMP + NADP+ (R06613, EC 2.1.1.148). Catalysed by thymidylate synthase (FAD): Calag_0404.
(5) dTMP <=> dTDP. ATP + dTMP <=> ADP + dTDP (R02094, EC 2.7.4.9). Catalysed by dTMP kinase: Calag_0746.
(6) dTDP <=> dTTP. ATP + dTDP <=> ADP + dTTP (R02093, EC 2.7.4.6). Catalysed by nucleoside-diphosphate kinase: Calag_0452.

Reaction sequence 29 (genes listed for only part of it):
(1) L-Aspartate <=> 4-Phospho-L-aspartate. Reaction R00480 (Calag_0117), as in step 1 of reaction sequence 7.
(2) 4-Phospho-L-aspartate <=> L-Aspartate 4-semialdehyde. Reaction R02291 (Calag_0118), as in step 2 of reaction sequence 7.
(3) L-Aspartate 4-semialdehyde <=> (2S,4S)-4-Hydroxy-2,3,4,5-tetrahydrodipicolinate. L-Aspartate 4-semialdehyde + Pyruvate <=> (2S,4S)-4-Hydroxy-2,3,4,5-tetrahydrodipicolinate + H2O (R10147, EC 4.3.3.7). Catalysed by 4-hydroxy-tetrahydrodipicolinate synthase: Calag_0212.
(4) (2S,4S)-4-Hydroxy-2,3,4,5-tetrahydrodipicolinate <=> 2,3,4,5-Tetrahydrodipicolinate. Reaction R04198 or R04199. No gene is listed for this step.
(5) 2,3,4,5-Tetrahydrodipicolinate <=> N-Succinyl-2-L-amino-6-oxoheptanedioate. Reaction R04365. No gene is listed for this step.
(6) N-Succinyl-2-L-amino-6-oxoheptanedioate <=> N-Succinyl-LL-2,6-diaminoheptanedioate. Reaction R04475. No gene is listed for this step.
(7) N-Succinyl-LL-2,6-diaminoheptanedioate <=> LL-2,6-Diaminoheptanedioate. N-Succinyl-LL-2,6-diaminoheptanedioate + H2O <=> Succinate + LL-2,6-Diaminoheptanedioate (R02734, EC 3.5.1.18). Catalysed by succinyl-diaminopimelate desuccinylase: Calag_0124, Calag_0182, Calag_0675.
(8) LL-2,6-Diaminoheptanedioate <=> meso-2,6-Diaminoheptanedioate. Reaction R02735. No gene is listed for this step.
(9) meso-2,6-Diaminoheptanedioate <=> L-Lysine. meso-2,6-Diaminoheptanedioate <=> L-Lysine + CO2 (R00451, EC 4.1.1.20). Catalysed by diaminopimelate decarboxylase: Calag_0079.

Reaction sequence 30 (genes listed for only part of it):
(1) GTP <=> 2,5-Diamino-6-(5-phospho-D-ribosylamino)pyrimidin-4(3H)-one. Reaction R00425. No gene is listed for this step.
(2) 2,5-Diamino-6-(5-phospho-D-ribosylamino)pyrimidin-4(3H)-one => 2,5-Diamino-6-(5-phospho-D-ribitylamino)pyrimidin-4(3H)-one. 2,5-Diamino-6-(5-phospho-D-ribosylamino)pyrimidin-4(3H)-one + NADH + H+ <=> 2,5-Diamino-6-(5-phospho-D-ribitylamino)pyrimidin-4(3H)-one + NAD+ (R09375, EC 1.1.1.302). Catalysed by 2,5-diamino-6-(ribosylamino)-4(3H)-pyrimidinone 5'-phosphate reductase: Calag_0376. Alternatively: 2,5-Diamino-6-(5-phospho-D-ribosylamino)pyrimidin-4(3H)-one + NADPH + H+ <=> 2,5-Diamino-6-(5-phospho-D-ribitylamino)pyrimidin-4(3H)-one + NADP+ (R09376, EC 1.1.1.302). Catalysed by 2,5-diamino-6-(ribosylamino)-4(3H)-pyrimidinone 5'-phosphate reductase: Calag_0376.
(3) 2,5-Diamino-6-(5-phospho-D-ribitylamino)pyrimidin-4(3H)-one <=> 5-Amino-6-(5'-phospho-D-ribitylamino)uracil. Reaction R09377. No gene is listed for this step.
(4) 5-Amino-6-(5'-phospho-D-ribitylamino)uracil <=> 5-Amino-6-(1-D-ribitylamino)uracil. Reaction R07280. No gene is listed for this step.
(5) New starting compound: D-Ribulose 5-phosphate <=> L-3,4-Dihydroxybutan-2-one 4-phosphate. D-Ribulose 5-phosphate <=> L-3,4-Dihydroxybutan-2-one 4-phosphate + Formate (R07281, EC 4.1.99.12). Catalysed by 3,4-dihydroxy 2-butanone 4-phosphate synthase: Calag_1135.
(6) 5-Amino-6-(1-D-ribitylamino)uracil + L-3,4-Dihydroxybutan-2-one 4-phosphate <=> 6,7-Dimethyl-8-(D-ribityl)lumazine. 5-Amino-6-(1-D-ribitylamino)uracil + L-3,4-Dihydroxybutan-2-one 4-phosphate <=> 6,7-Dimethyl-8-(D-ribityl)lumazine + 2 H2O + Orthophosphate (R04457, EC 2.5.1.78). Catalysed by 6,7-dimethyl-8-ribityllumazine synthase: Calag_0339.
(7) 6,7-Dimethyl-8-(D-ribityl)lumazine <=> Riboflavin. 2 6,7-Dimethyl-8-(D-ribityl)lumazine <=> Riboflavin + 5-Amino-6-(1-D-ribitylamino)uracil (R00066, EC 2.5.1.9). Catalysed by riboflavin synthase: Calag_1136.
(8) Riboflavin <=> FMN. Reaction R00549. No gene is listed for this step.
(9) FMN <=> FAD. ATP + FMN <=> Diphosphate + FAD (R00161, EC 2.7.7.2). Catalysed by FAD synthetase: Calag_0535.

Reaction sequence 31 (genes listed for only part of it):
(1) IMP <=> Xanthosine 5'-phosphate. IMP + NAD+ + H2O <=> Xanthosine 5'-phosphate + NADH + H+ (R01130, EC 1.1.1.205). Catalysed by IMP dehydrogenase: Calag_0511.
(2) Xanthosine 5'-phosphate <=> GMP. ATP + Xanthosine 5'-phosphate + Ammonia <=> AMP + Diphosphate + GMP (R01230, EC 6.3.5.2). Catalysed by GMP synthase (glutamine-hydrolysing): Calag_0509. Alternatively: ATP + Xanthosine 5'-phosphate + L-Glutamine + H2O <=> AMP + Diphosphate + GMP + L-Glutamate (R01231, EC 6.3.5.2). Catalysed by GMP synthase (glutamine-hydrolysing): Calag_0509.
(3) GMP <=> GDP. Reaction R00332. No gene is listed for this step.
(4) GDP <=> GTP. ATP + GDP <=> ADP + GTP (R00330, EC 2.7.4.6). Catalysed by nucleoside-diphosphate kinase: Calag_0452.

Reaction sequence 32 (genes listed for only part of it):
(1) L-Arginine <=> Agmatine. Reaction R00566. No gene is listed for this step.
(2) Agmatine <=> Putrescine. Agmatine + H2O <=> Putrescine + Urea (R01157, EC 3.5.3.11). Catalysed by agmatinase: Calag_0076, Calag_1116.
(3) New starting compound: S-Adenosyl-L-methionine <=> S-Adenosylmethioninamine. S-Adenosyl-L-methionine + H+ <=> S-Adenosylmethioninamine + CO2 (R00178, EC 4.1.1.50). Catalysed by S-adenosylmethionine decarboxylase: Calag_0562, Calag_0621.
(4) S-Adenosylmethioninamine + Putrescine <=> Spermidine. S-Adenosylmethioninamine + Putrescine <=> 5'-Methylthioadenosine + Spermidine (R01920, EC 2.5.1.16). Catalysed by spermidine synthase: Calag_0864.

Reaction sequence 33 (genes listed for only part of it):
(1) L-Histidine <=> Urocanate. L-Histidine <=> Urocanate + Ammonia (R01168, EC 4.3.1.3). Catalysed by histidine ammonia-lyase: Calag_0078.
(2) Urocanate <=> 4-Imidazolone-5-propanoate. 4-Imidazolone-5-propanoate <=> Urocanate + H2O (R02914, EC 4.2.1.49). Catalysed by urocanate hydratase: Calag_0077.
(3) 4-Imidazolone-5-propanoate <=> N-Formimino-L-glutamate. 4-Imidazolone-5-propanoate + H2O <=> N-Formimino-L-glutamate (R02288, EC 3.5.2.7). Catalysed by imidazolonepropionase: Calag_0072.
(4) N-Formimino-L-glutamate <=> N-Formyl-L-glutamate. Reaction R02286. No gene is listed for this step.
(5) N-Formyl-L-glutamate <=> L-Glutamate. Reaction R00525. No gene is listed for this step.

Reaction sequence 34 (genes listed for only part of it):
(1) D-Fructose 6-phosphate + D-Glyceraldehyde 3-phosphate <=> D-Erythrose 4-phosphate + D-Xylulose 5-phosphate (R01067, EC 2.2.1.1). Catalysed by transketolase: Calag_0106, Calag_0107.
(2) D-Erythrose 4-phosphate + D-Fructose 6-phosphate <=> Sedoheptulose 7-phosphate + D-Glyceraldehyde 3-phosphate. Reaction R08575. No gene is listed for this step.
(3) Sedoheptulose 7-phosphate + D-Glyceraldehyde 3-phosphate <=> D-Ribose 5-phosphate + D-Xylulose 5-phosphate (R01641, EC 2.2.1.1). Catalysed by transketolase: Calag_0106, Calag_0107.
(4) D-Xylulose 5-phosphate <=> D-Ribulose 5-phosphate. Reaction R01529. No gene is listed for this step.
(5) D-Ribulose 5-phosphate <=> D-Ribose 5-phosphate. Reaction R01056 (Calag_0533), as in step 3 of reaction sequence 16.

Reaction sequence 35 (genes listed for only part of it):
(1) D-Fructose 6-phosphate <=> D-Glucosamine 6-phosphate. L-Glutamine + D-Fructose 6-phosphate <=> L-Glutamate + D-Glucosamine 6-phosphate (R00768, EC 2.6.1.16). Catalysed by glutamine---fructose-6-phosphate transaminase (isomerizing): Calag_0904.
(2) D-Glucosamine 6-phosphate <=> alpha-D-Glucosamine 1-phosphate. Reaction R02060. No gene is listed for this step.
(3) alpha-D-Glucosamine 1-phosphate <=> N-Acetyl-alpha-D-glucosamine 1-phosphate. Acetyl-CoA + alpha-D-Glucosamine 1-phosphate <=> CoA + N-Acetyl-alpha-D-glucosamine 1-phosphate (R05332, EC 2.3.1.157). Catalysed by UDP-N-acetylglucosamine diphosphorylase / glucose-1-phosphate thymidylyltransferase / UDP-N-acetylgalactosamine diphosphorylase / glucosamine-1-phosphate N-acetyltransferase / galactosamine-1-phosphate N-acetyltransferase: Calag_0445.
(4) N-Acetyl-alpha-D-glucosamine 1-phosphate <=> UDP-N-acetyl-alpha-D-glucosamine. UTP + N-Acetyl-alpha-D-glucosamine 1-phosphate <=> Diphosphate + UDP-N-acetyl-alpha-D-glucosamine (R00416, EC 2.7.7.23). Catalysed by UDP-N-acetylglucosamine diphosphorylase / glucose-1-phosphate thymidylyltransferase / UDP-N-acetylgalactosamine diphosphorylase / glucosamine-1-phosphate N-acetyltransferase / galactosamine-1-phosphate N-acetyltransferase: Calag_0445.

Reaction sequence 36 (genes listed for only part of it):
(1) Glycine + NAD+ <=> ADP-5-ethyl-4-methylthiazole-2-carboxylate. Reaction R12026. No gene is listed for this step.
(2) ADP-5-ethyl-4-methylthiazole-2-carboxylate <=> 2-(2-Carboxy-4-methylthiazol-5-yl)ethyl phosphate. Reaction R10711. No gene is listed for this step.
(3) New starting compound: Aminoimidazole ribotide <=> 4-Amino-2-methyl-5-(phosphooxymethyl)pyrimidine. Reaction R03472. No gene is listed for this step.
(4) 4-Amino-2-methyl-5-(phosphooxymethyl)pyrimidine <=> 4-Amino-5-hydroxymethyl-2-methylpyrimidine diphosphate. ATP + 4-Amino-2-methyl-5-(phosphooxymethyl)pyrimidine <=> ADP + 4-Amino-5-hydroxymethyl-2-methylpyrimidine diphosphate (R04509, EC 2.7.4.7). Catalysed by hydroxymethylpyrimidine kinase / phosphomethylpyrimidine kinase / thiamine-phosphate diphosphorylase: Calag_0858.
(5) 4-Amino-5-hydroxymethyl-2-methylpyrimidine diphosphate + 2-(2-Carboxy-4-methylthiazol-5-yl)ethyl phosphate <=> Thiamin monophosphate. 4-Amino-5-hydroxymethyl-2-methylpyrimidine diphosphate + 2-(2-Carboxy-4-methylthiazol-5-yl)ethyl phosphate <=> Thiamin monophosphate + Diphosphate + CO2 (R10712, EC 2.5.1.3). Catalysed by hydroxymethylpyrimidine kinase / phosphomethylpyrimidine kinase / thiamine-phosphate diphosphorylase: Calag_0858.
(6) Thiamin monophosphate <=> Thiamin diphosphate. ATP + Thiamin monophosphate <=> ADP + Thiamin diphosphate (R00617, EC 2.7.4.16). Catalysed by thiamine-monophosphate kinase: Calag_0867.

Reaction sequence 37 (genes listed for only part of it):
(1) 5-(2-Hydroxyethyl)-4-methylthiazole <=> 4-Methyl-5-(2-phosphooxyethyl)thiazole. Reaction R04448. No gene is listed for this step.
(2) New starting compound: 4-Amino-5-hydroxymethyl-2-methylpyrimidine <=> 4-Amino-2-methyl-5-(phosphooxymethyl)pyrimidine. ATP + 4-Amino-5-hydroxymethyl-2-methylpyrimidine <=> ADP + 4-Amino-2-methyl-5-(phosphooxymethyl)pyrimidine (R03471, EC 2.7.1.49). Catalysed by hydroxymethylpyrimidine kinase / phosphomethylpyrimidine kinase / thiamine-phosphate diphosphorylase: Calag_0858.
(3) 4-Amino-2-methyl-5-(phosphooxymethyl)pyrimidine <=> 4-Amino-5-hydroxymethyl-2-methylpyrimidine diphosphate. Reaction R04509 (Calag_0858), as in step 4 of reaction sequence 36.
(4) 4-Amino-5-hydroxymethyl-2-methylpyrimidine diphosphate + 4-Methyl-5-(2-phosphooxyethyl)thiazole <=> Thiamin monophosphate. 4-Amino-5-hydroxymethyl-2-methylpyrimidine diphosphate + 4-Methyl-5-(2-phosphooxyethyl)thiazole <=> Diphosphate + Thiamin monophosphate (R03223, EC 2.5.1.3). Catalysed by hydroxymethylpyrimidine kinase / phosphomethylpyrimidine kinase / thiamine-phosphate diphosphorylase: Calag_0858.

Reaction sequence 38 (genes listed for only part of it):
(1) Ammonia <=> L-Glutamine. ATP + L-Glutamate + Ammonia <=> ADP + Orthophosphate + L-Glutamine (R00253, EC 6.3.1.2). Catalysed by glutamine synthetase: Calag_1103.
(2) L-Glutamine <=> Carbamoyl phosphate. Reaction R00575 (Calag_1512, Calag_1511), as in step 1 of reaction sequence 4.
(3) Carbamoyl phosphate <=> L-Citrulline. Carbamoyl phosphate + L-Ornithine <=> Orthophosphate + L-Citrulline (R01398, EC 2.1.3.3). Catalysed by ornithine carbamoyltransferase: Calag_1267.
(4) L-Citrulline <=> N-(L-Arginino)succinate. Reaction R01954. No gene is listed for this step.
(5) N-(L-Arginino)succinate <=> L-Arginine. Reaction R01086. No gene is listed for this step.
(6) L-Arginine <=> CO2 + Ammonia. Reaction R13308. No gene is listed for this step.

Reaction sequence 39 (genes listed for only part of it):
(1) D-Fructose 6-phosphate <=> D-Glucosamine 6-phosphate. Reaction R00768 (Calag_0904), as in step 1 of reaction sequence 35.
(2) D-Glucosamine 6-phosphate <=> D-Galactosamine 6-phosphate. Reaction R12220. No gene is listed for this step.
(3) D-Galactosamine 6-phosphate <=> alpha-D-Galactosamine 1-phosphate. Reaction R12221. No gene is listed for this step.
(4) alpha-D-Galactosamine 1-phosphate <=> N-Acetyl-alpha-D-galactosamine 1-phosphate. Acetyl-CoA + alpha-D-Galactosamine 1-phosphate <=> CoA + N-Acetyl-alpha-D-galactosamine 1-phosphate (R12242, EC 2.3.1.276). Catalysed by UDP-N-acetylglucosamine diphosphorylase / glucose-1-phosphate thymidylyltransferase / UDP-N-acetylgalactosamine diphosphorylase / glucosamine-1-phosphate N-acetyltransferase / galactosamine-1-phosphate N-acetyltransferase: Calag_0445.
(5) N-Acetyl-alpha-D-galactosamine 1-phosphate <=> UDP-N-acetyl-D-galactosamine. UTP + N-Acetyl-alpha-D-galactosamine 1-phosphate <=> Diphosphate + UDP-N-acetyl-D-galactosamine (R10183, EC 2.7.7.83). Catalysed by UDP-N-acetylglucosamine diphosphorylase / glucose-1-phosphate thymidylyltransferase / UDP-N-acetylgalactosamine diphosphorylase / glucosamine-1-phosphate N-acetyltransferase / galactosamine-1-phosphate N-acetyltransferase: Calag_0445.

Reaction sequence 40 (genes listed for only part of it):
(1) 3-Phospho-D-glycerate <=> 3-Phosphonooxypyruvate. 3-Phospho-D-glycerate + NAD+ <=> 3-Phosphonooxypyruvate + NADH + H+ (R01513, EC 1.1.1.95). Catalysed by D-3-phosphoglycerate dehydrogenase / 2-oxoglutarate reductase: Calag_0968.
(2) 3-Phosphonooxypyruvate <=> O-Phospho-L-serine. Reaction R04173. No gene is listed for this step.
(3) O-Phospho-L-serine <=> L-Serine. O-Phospho-L-serine + H2O <=> L-Serine + Orthophosphate (R00582, EC 3.1.3.3). Catalysed by phosphoserine phosphatase: Calag_0781.

Reaction sequence 41 (genes listed for only part of it):
(1) IMP <=> N6-(1,2-Dicarboxyethyl)-AMP. Reaction R01135. No gene is listed for this step.
(2) N6-(1,2-Dicarboxyethyl)-AMP <=> AMP. Reaction R01083. No gene is listed for this step.
(3) AMP <=> ADP. ATP + AMP <=> 2 ADP (R00127, EC 2.7.4.3). Catalysed by adenylate kinase: Calag_0372; adenylate kinase: Calag_1259.
(4) ADP <=> ATP. ATP + NDP <=> ADP + Nucleoside triphosphate (R00331, EC 2.7.4.6). Catalysed by nucleoside-diphosphate kinase: Calag_0452.

Reaction sequence 42 (genes listed for only part of it):
(1) Siroheme <=> 12,18-Didecarboxysiroheme. Reaction R12000. No gene is listed for this step.
(2) 12,18-Didecarboxysiroheme <=> Fe-coproporphyrin III (R12001). Catalysed by Fe-coproporphyrin III synthase: Calag_0057.
(3) Fe-coproporphyrin III <=> Heme. Fe-coproporphyrin III + 2 S-Adenosyl-L-methionine <=> Heme + 2 CO2 + 2 5'-Deoxyadenosine + 2 L-Methionine (R12002, EC 1.3.98.6). Catalysed by AdoMet-dependent heme synthase: Calag_0055.

Reaction sequence 43:
(1) Starch <=> D-Glucose 1-phosphate. Starch + Orthophosphate <=> Amylose + D-Glucose 1-phosphate (R02111, EC 2.4.1.1). Catalysed by glycogen phosphorylase: Calag_0470.
(2) D-Glucose 1-phosphate <=> D-Glucose 6-phosphate (R08639, EC 5.4.2.2). Catalysed by phosphomannomutase / phosphoglucomutase: Calag_0032.

Further reactions:
- Acetoacetyl-[acp] <=> (3R)-3-Hydroxybutanoyl-[acyl-carrier protein]. (3R)-3-Hydroxybutanoyl-[acyl-carrier protein] + NADP+ <=> Acetoacetyl-[acp] + NADPH + H+ (R04533, EC 1.1.1.100). Catalysed by 3-oxoacyl-[acyl-carrier protein] reductase: Calag_0988, Calag_1018, Calag_1030, Calag_1528.
- 3-Oxohexanoyl-[acp] <=> (3R)-3-Hydroxyhexanoyl-[acyl-carrier protein]. (3R)-3-Hydroxyhexanoyl-[acyl-carrier protein] + NADP+ <=> 3-Oxohexanoyl-[acp] + NADPH + H+ (R04953, EC 1.1.1.100). Catalysed by 3-oxoacyl-[acyl-carrier protein] reductase: Calag_0988, Calag_1018, Calag_1030, Calag_1528.
- 3-Oxooctanoyl-[acp] <=> (3R)-3-Hydroxyoctanoyl-[acyl-carrier protein]. (3R)-3-Hydroxyoctanoyl-[acyl-carrier protein] + NADP+ <=> 3-Oxooctanoyl-[acp] + NADPH + H+ (R04536, EC 1.1.1.100). Catalysed by 3-oxoacyl-[acyl-carrier protein] reductase: Calag_0988, Calag_1018, Calag_1030, Calag_1528.
- 3-Oxodecanoyl-[acp] <=> (3R)-3-Hydroxydecanoyl-[acyl-carrier protein]. (3R)-3-Hydroxydecanoyl-[acyl-carrier protein] + NADP+ <=> 3-Oxodecanoyl-[acp] + NADPH (R04534, EC 1.1.1.100). Catalysed by 3-oxoacyl-[acyl-carrier protein] reductase: Calag_0988, Calag_1018, Calag_1030, Calag_1528.
- 3-Oxododecanoyl-[acp] <=> (3R)-3-Hydroxydodecanoyl-[acyl-carrier protein]. (3R)-3-Hydroxydodecanoyl-[acyl-carrier protein] + NADP+ <=> 3-Oxododecanoyl-[acp] + NADPH + H+ (R04964, EC 1.1.1.100). Catalysed by 3-oxoacyl-[acyl-carrier protein] reductase: Calag_0988, Calag_1018, Calag_1030, Calag_1528.
- 3-Oxotetradecanoyl-[acp] <=> (3R)-3-Hydroxytetradecanoyl-[acyl-carrier protein]. (3R)-3-Hydroxytetradecanoyl-[acyl-carrier protein] + NADP+ <=> 3-Oxotetradecanoyl-[acp] + NADPH + H+ (R04566, EC 1.1.1.100). Catalysed by 3-oxoacyl-[acyl-carrier protein] reductase: Calag_0988, Calag_1018, Calag_1030, Calag_1528.
- 3-Oxohexadecanoyl-[acp] <=> (3R)-3-Hydroxypalmitoyl-[acyl-carrier protein]. (3R)-3-Hydroxypalmitoyl-[acyl-carrier protein] + NADP+ <=> 3-Oxohexadecanoyl-[acp] + NADPH + H+ (R04543, EC 1.1.1.100). Catalysed by 3-oxoacyl-[acyl-carrier protein] reductase: Calag_0988, Calag_1018, Calag_1030, Calag_1528.
- (R)-Methylmalonyl-CoA <=> Succinyl-CoA (R00833, EC 5.4.99.2). Catalysed by methylmalonyl-CoA mutase, N-terminal domain: Calag_0472; methylmalonyl-CoA mutase, C-terminal domain: Calag_0473.
- 3-Oxo-OPC8-CoA <=> OPC6-CoA. OPC6-CoA + Acetyl-CoA <=> CoA + 3-Oxo-OPC8-CoA (R07891, EC 2.3.1.16). Catalysed by acetyl-CoA acyltransferase: Calag_1526.
- 3-Oxo-OPC6-CoA <=> OPC4-CoA. OPC4-CoA + Acetyl-CoA <=> CoA + 3-Oxo-OPC6-CoA (R07895, EC 2.3.1.16). Catalysed by acetyl-CoA acyltransferase: Calag_1526.
- 3-Oxo-OPC4-CoA <=> (+)-7-Isojasmonic acid CoA. (+)-7-Isojasmonic acid CoA + Acetyl-CoA <=> CoA + 3-Oxo-OPC4-CoA (R07899, EC 2.3.1.16). Catalysed by acetyl-CoA acyltransferase: Calag_1526.
- Dolichyl phosphate <=> N-Acetyl-D-glucosaminyldiphosphodolichol. UDP-N-acetyl-alpha-D-glucosamine + Dolichyl phosphate <=> UMP + N-Acetyl-D-glucosaminyldiphosphodolichol (R05969, EC 2.7.8.15). Catalysed by UDP-N-acetylglucosamine--dolichyl-phosphate N-acetylglucosaminephosphotransferase: Calag_1078.
- 2-Oxoglutarate <=> L-Glutamate. L-Glutamate + NADP+ + H2O <=> 2-Oxoglutarate + Ammonia + NADPH + H+ (R00248, EC 1.4.1.13, 1.4.1.3). Catalysed by glutamate dehydrogenase (NAD(P)+): Calag_0356; glutamate synthase (NADPH) small chain: Calag_1017.
- D-Fructose 1,6-bisphosphate <=> D-Fructose 6-phosphate. D-Fructose 1,6-bisphosphate + H2O <=> D-Fructose 6-phosphate + Orthophosphate (R00762, EC 3.1.3.11). Catalysed by fructose 1,6-bisphosphate aldolase/phosphatase: Calag_1168.
- D-Erythrose 4-phosphate + Glycerone phosphate <=> Sedoheptulose 1,7-bisphosphate. Sedoheptulose 1,7-bisphosphate <=> Glycerone phosphate + D-Erythrose 4-phosphate (R01829, EC 4.1.2.13). Catalysed by fructose-bisphosphate aldolase, class I: Calag_1041.
- 6-(Hydroxymethyl)-7,8-dihydropterin <=> 6-Hydroxymethyl-7,8-dihydropterin diphosphate. ATP + 6-(Hydroxymethyl)-7,8-dihydropterin <=> AMP + 6-Hydroxymethyl-7,8-dihydropterin diphosphate (R03503, EC 2.7.6.3). Catalysed by 2-amino-4-hydroxy-6-hydroxymethyldihydropteridine diphosphokinase: Calag_1187.
- 5'-Methylthioadenosine <=> 5-Methylthio-D-ribose. 5'-Methylthioadenosine + H2O <=> Adenine + 5-Methylthio-D-ribose (R01401, EC 3.2.2.9). Catalysed by adenosylhomocysteine nucleosidase: Calag_0161.
- 5'-Methylthioadenosine <=> S-Methyl-5-thio-D-ribose 1-phosphate. 5'-Methylthioadenosine + Orthophosphate <=> Adenine + S-Methyl-5-thio-D-ribose 1-phosphate (R01402, EC 2.4.2.28). Catalysed by 5'-methylthioadenosine phosphorylase: Calag_0627, Calag_0822.
- (1R,6R)-6-Hydroxy-2-succinylcyclohexa-2,4-diene-1-carboxylate <=> 2-Succinylbenzoate. 2-Succinylbenzoate + H2O <=> (1R,6R)-6-Hydroxy-2-succinylcyclohexa-2,4-diene-1-carboxylate (R04031, EC 4.2.1.113). Catalysed by o-succinylbenzoate synthase: Calag_0592.
- L-2-Aminoadipate <=> 2-Oxoadipate. L-2-Aminoadipate + 2-Oxoglutarate <=> 2-Oxoadipate + L-Glutamate (R01939, EC 2.6.1.39). Catalysed by 2-aminoadipate transaminase: Calag_0684, Calag_0708.
- Glycine <=> L-Serine. 5,10-Methylenetetrahydrofolate + Glycine + H2O <=> Tetrahydrofolate + L-Serine (R00945, EC 2.1.2.1). Catalysed by glycine hydroxymethyltransferase: Calag_1193.
- Hydroxypyruvate <=> D-Glycerate. D-Glycerate + NAD+ <=> Hydroxypyruvate + NADH + H+ (R01388, EC 1.1.1.26). Catalysed by glyoxylate reductase: Calag_1096.
- D-Glycerate <=> 2-Phospho-D-glycerate. D-Glycerate + ATP <=> 2-Phospho-D-glycerate + ADP (R08572, EC 2.7.1.165). Catalysed by glycerate 2-kinase: Calag_0545.
- alpha-D-Glucose 6-phosphate <=> beta-D-Glucose 6-phosphate (R02739, EC 5.3.1.9). Catalysed by glucose/mannose-6-phosphate isomerase: Calag_1150.
- L-Glutamate <=> L-Glutamyl-tRNA(Glu). tRNA(Glu) + L-Glutamate + ATP <=> L-Glutamyl-tRNA(Glu) + Diphosphate + AMP (R05578, EC 6.1.1.17). Catalysed by glutamyl-tRNA synthetase: Calag_0280.
- 2-Phosphoglycolate <=> Glycolate. 2-Phosphoglycolate + H2O <=> Glycolate + Orthophosphate (R01334, EC 3.1.3.18). Catalysed by phosphoglycolate phosphatase: Calag_0013.
- Glycolate + Oxygen <=> Glyoxylate + Hydrogen peroxide (R00475, EC 1.1.3.15). Catalysed by glycolate dehydrogenase FAD-linked subunit: Calag_0248.
- Glyoxylate + L-Glutamate <=> 2-Oxoglutarate + Glycine. Glycine + 2-Oxoglutarate <=> Glyoxylate + L-Glutamate (R00372, EC 2.6.1.-). Catalysed by 2-aminoadipate transaminase: Calag_0684, Calag_0708.
- Glyoxylate <=> Glycine. L-Alanine + Glyoxylate <=> Pyruvate + Glycine (R00369, EC 2.6.1.-). Catalysed by 2-aminoadipate transaminase: Calag_0684, Calag_0708.
- 3-Ketoglutaryl-[acp] methyl ester <=> 3-Hydroxyglutaryl-[acp] methyl ester. 3-Ketoglutaryl-[acp] methyl ester + NADPH + H+ <=> 3-Hydroxyglutaryl-[acp] methyl ester + NADP+ (R10116, EC 1.1.1.100). Catalysed by 3-oxoacyl-[acyl-carrier protein] reductase: Calag_0988, Calag_1018, Calag_1030, Calag_1528.
- 3-Ketopimeloyl-[acp] methyl ester <=> 3-Hydroxypimeloyl-[acp] methyl ester. 3-Ketopimeloyl-[acp] methyl ester + NADPH + H+ <=> 3-Hydroxypimeloyl-[acp] methyl ester + NADP+ (R10120, EC 1.1.1.100). Catalysed by 3-oxoacyl-[acyl-carrier protein] reductase: Calag_0988, Calag_1018, Calag_1030, Calag_1528.
- Uridine <=> alpha-D-Ribose 1-phosphate. Uridine + Orthophosphate <=> Uracil + alpha-D-Ribose 1-phosphate (R01876, EC 2.4.2.3). Catalysed by uridine phosphorylase: Calag_1317.
- alpha-D-Ribose 1-phosphate <=> D-Ribose 1,5-bisphosphate. alpha-D-Ribose 1-phosphate + ATP <=> D-Ribose 1,5-bisphosphate + ADP (R13089, EC 2.7.1.239). Catalysed by alpha-D-ribose-1-phosphate 5-kinase (ATP): Calag_1040.
- D-Ribose 1,5-bisphosphate <=> D-Ribulose 1,5-bisphosphate (R10555, EC 5.3.1.29). Catalysed by ribose 1,5-bisphosphate isomerase: Calag_1023.
- D-Ribulose 1-phosphate <=> Glycerone phosphate. D-Ribulose 1-phosphate <=> Glycerone phosphate + Glycolaldehyde (R12696, EC 4.1.2.17). Catalysed by L-fuculose-phosphate aldolase: Calag_0881.
- 1,4-Dihydroxy-2-naphthoate + all-trans-Polyprenyl diphosphate <=> Demethylmenaquinol. all-trans-Polyprenyl diphosphate + 1,4-Dihydroxy-2-naphthoate <=> Demethylmenaquinol + Diphosphate + CO2 (R10757, EC 2.5.1.74). Catalysed by 1,4-dihydroxy-2-naphthoate polyprenyltransferase: Calag_0160, Calag_0428, Calag_1290.
- Demethylmenaquinol <=> Menaquinol. Demethylmenaquinol + S-Adenosyl-L-methionine <=> Menaquinol + S-Adenosyl-L-homocysteine (R09736, EC 2.1.1.163). Catalysed by demethylmenaquinone methyltransferase / 2-methoxy-6-polyprenyl-1,4-benzoquinol methylase: Calag_1418.
- 4-Hydroxy-3-polyprenylbenzoate <=> 2-Polyprenylphenol. 2-Polyprenylphenol + CO2 <=> 4-Hydroxy-3-polyprenylbenzoate (R04985, EC 4.1.1.98). Catalysed by 4-hydroxy-3-polyprenylbenzoate decarboxylase: Calag_0158; flavin prenyltransferase: Calag_1042.
- 2-Methoxy-6-all-trans-polyprenyl-1,4-benzoquinol <=> 5-Methoxy-2-methyl-3-(all-trans-polyprenyl)benzene-1,4-diol. S-Adenosyl-L-methionine + 2-Methoxy-6-all-trans-polyprenyl-1,4-benzoquinol <=> S-Adenosyl-L-homocysteine + 5-Methoxy-2-methyl-3-(all-trans-polyprenyl)benzene-1,4-diol (R09737, EC 2.1.1.201). Catalysed by demethylmenaquinone methyltransferase / 2-methoxy-6-polyprenyl-1,4-benzoquinol methylase: Calag_1418.
- Cob(II)yrinate a,c diamide <=> Adenosyl cobyrinate a,c diamide. 2 ATP + 2 Cob(II)yrinate a,c diamide + [Reduced NADPH---hemoprotein reductase] <=> 2 Triphosphate + 2 Adenosyl cobyrinate a,c diamide + [Oxidized NADPH---hemoprotein reductase] (R12184, EC 2.5.1.17). Catalysed by cob(I)alamin adenosyltransferase: Calag_0206.
- Adenosyl cobyrinate hexaamide <=> Adenosyl cobinamide. ATP + Adenosyl cobyrinate hexaamide + (R)-1-Aminopropan-2-ol <=> ADP + Orthophosphate + Adenosyl cobinamide (R07302, EC 6.3.1.10). Catalysed by adenosylcobinamide-phosphate synthase: Calag_1124.
- Adenosyl cobyrinate hexaamide <=> Adenosyl cobinamide phosphate. Adenosyl cobyrinate hexaamide + D-1-Aminopropan-2-ol O-phosphate + ATP <=> Adenosyl cobinamide phosphate + ADP + Orthophosphate (R06529, EC 6.3.1.10). Catalysed by adenosylcobinamide-phosphate synthase: Calag_1124.
- Adenosyl cobinamide phosphate <=> Adenosine-GDP-cobinamide. Adenosyl cobinamide phosphate + GTP <=> Adenosine-GDP-cobinamide + Diphosphate (R05222, EC 2.7.7.62). Catalysed by adenosylcobinamide-phosphate guanylyltransferase: Calag_1121.
- Adenosine-GDP-cobinamide + alpha-Ribazole <=> Cobamide coenzyme. Cobamide coenzyme + GMP <=> Adenosine-GDP-cobinamide + alpha-Ribazole (R05223, EC 2.7.8.26). Catalysed by adenosylcobinamide-GDP ribazoletransferase: Calag_1123.
- 3-Oxoadipyl-CoA <=> Succinyl-CoA. Succinyl-CoA + Acetyl-CoA <=> CoA + 3-Oxoadipyl-CoA (R00829, EC 2.3.1.16). Catalysed by acetyl-CoA acyltransferase: Calag_1526.
- Nicotinate D-ribonucleotide <=> Deamino-NAD+. ATP + Nicotinate D-ribonucleotide <=> Diphosphate + Deamino-NAD+ (R03005, EC 2.7.7.1). Catalysed by nicotinamide-nucleotide adenylyltransferase: Calag_1272, Calag_1459.
- Deamino-NAD+ <=> NAD+. ATP + Deamino-NAD+ + Ammonia <=> AMP + Diphosphate + NAD+ (R00189, EC 6.3.1.5). Catalysed by NAD+ synthase: Calag_1331.
- 3-Methylbutanoyl-CoA <=> 3-Methylcrotonyl-CoA. 3-Methylbutanoyl-CoA + FAD <=> 3-Methylcrotonyl-CoA + FADH2 (R04095, EC 1.3.8.7). Catalysed by acyl-CoA dehydrogenase: Calag_0493.
- Oxaloacetate <=> L-Aspartate. L-Aspartate + 2-Oxoglutarate <=> Oxaloacetate + L-Glutamate (R00355, EC 2.6.1.1). Catalysed by aspartate aminotransferase: Calag_0682, Calag_0788, Calag_1197.
- Indoleglycerol phosphate <=> Indole. Indoleglycerol phosphate <=> Indole + D-Glyceraldehyde 3-phosphate (R02340, EC 4.2.1.20). Catalysed by tryptophan synthase alpha chain: Calag_0104; tryptophan synthase beta chain: Calag_0105, Calag_0676.
- Nitric oxide <=> Nitrous oxide. 2 Nitric oxide + 2 Ferrocytochrome c + 2 H+ <=> Nitrous oxide + 2 Ferricytochrome c + H2O (R00294, EC 1.7.2.5). Catalysed by nitric oxide reductase subunit B: Calag_0841.
- 7-Carboxy-7-carbaguanine <=> 7-Cyano-7-carbaguanine. 2 ATP + Ammonia + 7-Carboxy-7-carbaguanine <=> 2 AMP + 2 Diphosphate + 7-Cyano-7-carbaguanine (R09978, EC 6.3.4.20). Catalysed by 7-cyano-7-deazaguanine synthase: Calag_1061.
- Acetate <=> Acetyl-CoA. ATP + Acetate + CoA <=> AMP + Diphosphate + Acetyl-CoA (R00235, EC 6.2.1.1). Catalysed by acetyl-CoA synthetase: Calag_0127, Calag_0128, Calag_0256, Calag_0758, Calag_0809, Calag_1542.
- CO2 <=> CO. CO + H2O + 2 Oxidized ferredoxin <=> CO2 + 2 Reduced ferredoxin + 2 H+ (R07157, EC 1.2.7.4). Catalysed by anaerobic carbon-monoxide dehydrogenase iron sulfur subunit: Calag_0831.
- D-Glyceraldehyde 3-phosphate <=> 3-Phospho-D-glycerate. D-Glyceraldehyde 3-phosphate + NADP+ + H2O <=> 3-Phospho-D-glycerate + NADPH + H+ (R01058, EC 1.2.1.90). Catalysed by glyceraldehyde-3-phosphate dehydrogenase [NAD(P)+]: Calag_1262.
- D-Glyceraldehyde 3-phosphate <=> 3-Phospho-D-glycerate. D-Glyceraldehyde 3-phosphate + NAD+ + H2O <=> 3-Phospho-D-glycerate + NADH + H+ (R10860, EC 1.2.1.90). Catalysed by glyceraldehyde-3-phosphate dehydrogenase [NAD(P)+]: Calag_1262.
- IMP <=> Inosine. IMP + H2O <=> Inosine + Orthophosphate (R01126, EC 3.1.3.5). Catalysed by 5'/3'-nucleotidase: Calag_1148.
- AMP <=> Adenosine. AMP + H2O <=> Adenosine + Orthophosphate (R00183, EC 3.1.3.5). Catalysed by 5'/3'-nucleotidase: Calag_1148.
- ADP-glucose <=> Amylose. ADP-glucose + Amylose <=> ADP + Amylose (R02421, EC 2.4.1.21). Catalysed by starch synthase: Calag_0688.
- L-Threonine <=> 2-Oxobutanoate. L-Threonine <=> 2-Oxobutanoate + Ammonia (R00996, EC 4.3.1.19). Catalysed by threonine dehydratase: Calag_0324.
- S-Adenosyl-L-homocysteine <=> S-Ribosyl-L-homocysteine. S-Adenosyl-L-homocysteine + H2O <=> S-Ribosyl-L-homocysteine + Adenine (R00194, EC 3.2.2.9). Catalysed by adenosylhomocysteine nucleosidase: Calag_0161.
- (2R)-3-Sulfolactate <=> 3-Sulfopyruvate. (2R)-3-Sulfolactate + NAD+ <=> 3-Sulfopyruvate + NADH + H+ (R07136, EC 1.1.1.37). Catalysed by malate dehydrogenase: Calag_1244.
- D-Glyceraldehyde <=> D-Glycerate. D-Glyceraldehyde + H2O + Oxidized ferredoxin <=> D-Glycerate + H+ + Reduced ferredoxin (R08571, EC 1.2.7.5). Catalysed by aldehyde:ferredoxin oxidoreductase: Calag_0264, Calag_0832, Calag_1143.
- L-Tyrosine <=> 3-(4-Hydroxyphenyl)pyruvate. L-Tyrosine + 2-Oxoglutarate <=> 3-(4-Hydroxyphenyl)pyruvate + L-Glutamate (R00734, EC 2.6.1.1). Catalysed by aspartate aminotransferase: Calag_0682, Calag_0788, Calag_1197.
- 3-Oxopropanoate <=> Acetyl-CoA. 3-Oxopropanoate + CoA + NAD+ <=> Acetyl-CoA + CO2 + NADH + H+ (R00705, EC 1.2.1.18, 1.2.1.27). Catalysed by malonate-semialdehyde dehydrogenase (acetylating) / methylmalonate-semialdehyde dehydrogenase: Calag_0186.

The pathway described above: Metabolic pathways - Caldisphaera lagunensis
KEGG pathway clg01100
